blankName (bsc-life/mteapy): Beta oxidation of unsaturated fatty acids (n-9) (mitochondrial)
Organism: Homo sapiens
21 reactions and 14 genes.

1. MAR03218, EC 1.3.8.7, 1.3.8.8, 1.3.8.9, 1.3.99.-
   (13Z)-docosenoyl-CoA + FAD -> FADH2 + trans,cis-2,13-docosadienoyl-CoA  (mitochondria)
   Genes: ACADVL or ACADL or ACADM or ACAD9

2. MAR03219, EC 4.2.1.17
   H2O + trans,cis-2,13-docosadienoyl-CoA -> 3(S)-hydroxy-13-cis-docosenoyl-CoA  (mitochondria)
   Genes: HADHA and EHHADH and ECHS1

3. MAR03220, EC 1.1.1.35, 1.1.1.211
   3(S)-hydroxy-13-cis-docosenoyl-CoA + NAD+ -> 3-oxo-13cis-docosenoyl-CoA + H+ + NADH  (mitochondria)
   Genes: HSD17B10 and HADHA and HADH

4. MAR03221, EC 2.3.1.16, 1.1.1.211
   3-oxo-13cis-docosenoyl-CoA + CoA -> (11Z)-eicosenoyl-CoA + acetyl-CoA  (mitochondria)
   Genes: HADHA and HADHB and ACAA2

5. MAR03222, EC 1.3.8.7, 1.3.8.8, 1.3.8.9, 1.3.99.-
   (11Z)-eicosenoyl-CoA + FAD -> FADH2 + trans,cis-2,11-eicosadienoyl-CoA  (mitochondria)
   Genes: ACADVL or ACADL or ACADM or ACAD9

6. MAR03223, EC 4.2.1.17
   H2O + trans,cis-2,11-eicosadienoyl-CoA -> 3(S)-hydroxy-11-cis-eicosenoyl-CoA  (mitochondria)
   Genes: HADHA and EHHADH and ECHS1

7. MAR03224, EC 1.1.1.35, 1.1.1.211
   3(S)-hydroxy-11-cis-eicosenoyl-CoA + NAD+ -> 3-oxo-11-cis-eicosenoyl-CoA + H+ + NADH  (mitochondria)
   Genes: HSD17B10 and HADHA and HADH

8. MAR03225, EC 2.3.1.16, 1.1.1.211
   3-oxo-11-cis-eicosenoyl-CoA + CoA -> acetyl-CoA + oleoyl-CoA  (mitochondria)
   Genes: HADHA and HADHB and ACAA2

9. MAR03226, EC 1.3.8.7, 1.3.8.8, 1.3.8.9, 1.3.99.-
   FAD + oleoyl-CoA -> FADH2 + trans,cis-octadeca-2,9-dienoyl-CoA  (mitochondria)
   Genes: ACADVL or ACADL or ACADM or ACAD9

10. MAR03227, EC 4.2.1.17
   H2O + trans,cis-octadeca-2,9-dienoyl-CoA -> (S)-3-hydroxyoleyleoyl-CoA  (mitochondria)
   Genes: HADHA and EHHADH and ECHS1

11. MAR03228, EC 1.1.1.35, 1.1.1.211
   (S)-3-hydroxyoleyleoyl-CoA + NAD+ -> 3-oxooleoyl-CoA + H+ + NADH  (mitochondria)
   Genes: HSD17B10 and HADHA and HADH

12. MAR03229, EC 2.3.1.16, 1.1.1.211
   3-oxooleoyl-CoA + CoA -> 7-hexadecenoyl-CoA + acetyl-CoA  (mitochondria)
   Genes: HADHA and HADHB and ACAA2

13. MAR03230, EC 1.3.8.7, 1.3.8.8, 1.3.8.9, 1.3.99.-
   7-hexadecenoyl-CoA + FAD -> FADH2 + trans,cis-hexadeca-2,7-dienoyl-CoA  (mitochondria)
   Genes: ACADVL or ACADL or ACADM or ACAD9
   Evidence: PMID 1047780, 8973539, 11135616

14. MAR03231, EC 4.2.1.17
   H2O + trans,cis-hexadeca-2,7-dienoyl-CoA -> (S)-3-hydroxy-7-hexadecenoyl-CoA  (mitochondria)
   Genes: HADHA and EHHADH and ECHS1
   Evidence: PMID 9920399, 10407780, 9568246, 7923814

15. MAR03232, EC 1.1.1.35, 1.1.1.211
   (S)-3-hydroxy-7-hexadecenoyl-CoA + NAD+ -> 3-oxo-7-hexadecenoyl-CoA + H+ + NADH  (mitochondria)
   Genes: HSD17B10 and HADHA and HADH
   Evidence: PMID 7923814, 8319713, 11427448, 9920399

16. MAR03233, EC 2.3.1.16, 1.1.1.211
   3-oxo-7-hexadecenoyl-CoA + CoA -> 5-tetradecenoyl-CoA + acetyl-CoA  (mitochondria)
   Genes: HADHA and HADHB and ACAA2
   Evidence: PMID 7923814, 9920399, 9568246

17. MAR03234, EC 1.3.8.7, 1.3.8.8, 1.3.8.9, 1.3.99.-
   5-tetradecenoyl-CoA + FAD -> FADH2 + trans,cis-myristo-2,5-dienoyl-CoA  (mitochondria)
   Genes: ACADVL or ACADL or ACADM or ACAD9
   Evidence: PMID 1047780, 8973539, 11135616

18. MAR03235, EC 4.2.1.17
   H2O + trans,cis-myristo-2,5-dienoyl-CoA -> cis-(3S)-hydroxytetradec-5-enoyl-CoA  (mitochondria)
   Genes: HADHA and EHHADH and ECHS1
   Evidence: PMID 9568246, 7923814, 9920399, 10407780

19. MAR03236, EC 1.1.1.35, 1.1.1.211
   cis-(3S)-hydroxytetradec-5-enoyl-CoA + NAD+ -> 3-oxomyrist-5-enoyl-CoA + H+ + NADH  (mitochondria)
   Genes: HSD17B10 and HADHA and HADH
   Evidence: PMID 8319713, 11427448, 9920399, 7923814

20. MAR03237, EC 2.3.1.16, 1.1.1.211
   3-oxomyrist-5-enoyl-CoA + CoA -> (3Z)-dodecenoyl-CoA + acetyl-CoA  (mitochondria)
   Genes: HADHA and HADHB and ACAA2
   Evidence: PMID 9920399, 9568246, 7923814

21. 3-cis-Dodecenoyl-CoA delta3-cis-delta2-trans-isomerase, EC 5.3.3.8, 5.3.3.-
   (2E)-dodecenoyl-CoA <-> (3Z)-dodecenoyl-CoA  (mitochondria)
   Genes: ECH1 or ECI1 or ECI2
   Evidence: PMID 8486162
   Rhea 23719, 23716; KEGG R04100; MetaNetX MNXR97183

Genes: ACADVL, ACADL, ACADM, ACAD9, HADHA, EHHADH, ECHS1, HSD17B10, HADH, HADHB, ACAA2, ECH1, ECI1, ECI2